Pathway: Degradation of flavonoids - Streptomyces noursei NK660
KEGG pathway salu00946
Organism: Streptomyces noursei NK660 (Prokaryotes > Bacteria > Actinomycetota > Streptomyces)
Derived from the reference map by orthology, which does not show that the pathway is active here.
Class: Metabolism > Biosynthesis of other secondary metabolites

Reactions
- Daidzin => Daidzein. Daidzin + H2O <=> Daidzein + beta-D-Glucose (R13051, EC 3.2.1.21). Catalysed by beta-glucosidase: DC74_6992, DC74_2885; beta-glucosidase: DC74_3064.
- Genistin => Genistein. Genistin + H2O <=> Genistein + beta-D-Glucose (R13052, EC 3.2.1.21). Catalysed by beta-glucosidase: DC74_6992, DC74_2885; beta-glucosidase: DC74_3064.
- Isoquercitrin => Quercetin. Isoquercitrin + H2O <=> Quercetin + beta-D-Glucose (R13065, EC 3.2.1.21). Catalysed by beta-glucosidase: DC74_6992, DC74_2885; beta-glucosidase: DC74_3064.
- Naringenin 7-O-beta-D-glucoside => Naringenin. Naringenin 7-O-beta-D-glucoside + H2O <=> Naringenin + beta-D-Glucose (R13081, EC 3.2.1.21). Catalysed by beta-glucosidase: DC74_6992, DC74_2885; beta-glucosidase: DC74_3064.
